gapfilled_cpd00001_c0 (C-CoMP-STC/GEM-mit1002): Glycine, serine and threonine metabolism
Organism: an organism or community that the file does not name
25 reactions and 33 genes.
The model file names no subsystems; reactions are grouped by the subsystem or pathway that their identifiers have in BiGG, VMH, KEGG or MetaCyc, so a group may be only a fragment of its pathway.

reaction | equation | compartment | EC | gene rule | PMID
ATP:L-aspartate 4-phosphotransferase | ATP + L-Aspartate <=> ADP + 4-Phospho-L-aspartate | cytosol | 2.7.2.4 | 756 or 2982 | -
L-Aspartate-4-semialdehyde:NADP+ oxidoreductase (phosphorylating) | NADPH + H+ + 4-Phospho-L-aspartate => NADP + Phosphate + L-Aspartate4-semialdehyde | cytosol | 1.2.1.11 | 2446 or 1308 | -
L-Homoserine:NAD+ oxidoreductase | NAD + L-Homoserine <=> NADH + H+ + L-Aspartate4-semialdehyde | cytosol | 1.1.1.3 | 2982 | -
L-Homoserine:NADP+ oxidoreductase | NADP + L-Homoserine <=> NADPH + H+ + L-Aspartate4-semialdehyde | cytosol | 1.1.1.3 | 2982 | -
Aminoacetone:oxygen oxidoreductase(deaminating)(flavin-containing) | H2O + O2 + Aminoacetone => NH3 + H2O2 + 2-Oxopropanal | cytosol | 1.4.3.21, 1.4.3.4 | 2596 | -
ATP:L-homoserine O-phosphotransferase | ATP + L-Homoserine => ADP + H+ + O-Phospho-L-homoserine | cytosol | 2.7.1.39 | 2981 | -
O-phospho-L-homoserine phosphate-lyase (adding water;L-threonine-forming) | H2O + O-Phospho-L-homoserine => Phosphate + L-Threonine | cytosol | 4.2.3.1, 4.2.99.2 | 2980 | -
L-threonine ammonia-lyase (2-oxobutanoate-forming) | L-Threonine => NH3 + 2-Oxobutyrate | cytosol | 4.3.1.19 | 3919 | -
L-Threonine:NAD+ oxidoreductase | NAD + L-Threonine <=> NADH + H+ + L-2-Amino-acetoacetate | cytosol | 1.1.1.103 | 60 | -
O-phospho-L-serine phosphohydrolase | H2O + phosphoserine => Phosphate + L-Serine | cytosol | 3.1.3.3 | 2618 | -
L-serine ammonia-lyase | L-Serine => NH3 + Pyruvate | cytosol | 4.2.1.13, 4.3.1.17, 4.3.1.19 | (1927 and 1927) or 3333 or 3919 | -
L-Serine:pyruvate aminotransferase | Pyruvate + L-Serine <=> L-Alanine + Hydroxypyruvate | cytosol | 2.6.1.51 | 1940 or 1527 | -
5,10-Methylenetetrahydrofolate:glycine hydroxymethyltransferase | H2O + Glycine + 5-10-Methylenetetrahydrofolate <=> L-Serine + Tetrahydrofolate | cytosol | 2.1.2.1 | 536 or 2612 | -
L-serine hydro-lyase [adding 1-C-(indol-3-yl)glycerol 3-phosphate; L-tryptophan and glyceraldehyde-3-phosphate-forming] | L-Serine + Indoleglycerol phosphate => H2O + L-Tryptophan + Glyceraldehyde3-phosphate | cytosol | 4.2.1.20 | 1373 and 1372 | -
L-serine hydro-lyase (adding homocysteine; L-cystathionine-forming) | L-Serine + Homocysteine <=> H2O + (2R)-2-azaniumyl-4-{[(2R)-2-azaniumyl-2-carboxylatoethyl]sulfanyl}butanoate | cytosol | 4.2.1.22 | - | -
S-aminomethyldihydrolipoylprotein:(6S)-tetrahydrofolate aminomethyltransferase (ammonia-forming) | Tetrahydrofolate + S-Aminomethyldihydrolipoylprotein => NH3 + 5-10-Methylenetetrahydrofolate + Dihydrolipolprotein | cytosol | 2.1.2.10 | 2871 and 2872 | -
glycine:lipoylprotein oxidoreductase (decarboxylating and acceptor-aminomethylating) | Glycine + H+ + Lipoylprotein => CO2 + S-Aminomethyldihydrolipoylprotein | cytosol | 1.4.4.2 | 2870 | -
3-Phospho-D-glycerate:NAD+ 2-oxidoreductase | NAD + 3-Phosphoglycerate <=> NADH + H+ + 3-Phosphonooxypyruvate | cytosol | 1.1.1.95 | 2890 or 3933 or 3054 | -
3-Phosphoserine:2-oxoglutarate aminotransferase | 2-Oxoglutarate + phosphoserine <=> L-Glutamate + 3-Phosphonooxypyruvate | cytosol | 2.6.1.52 | 2107 | -
Glycine:2-oxoglutarate aminotransferase | 2-Oxoglutarate + Glycine <=> L-Glutamate + Glyoxalate | cytosol | 2.6.1.4, 2.6.1.44 | - | -
choline dehydrogenase | NAD + Choline <=> NADH + H+ + Betaine aldehyde | cytosol | 1.1.1.1 | 2808 or 616 or 1394 or 3149 or 358 or 1446 | -
p-cumic alcohol:NAD+ oxidoreductase | H2O + NAD + Betaine aldehyde => NADH + 2 H+ + BET | cytosol | 1.2.1.8 | 2807 | -
p-Cumic alcohol:NADP+ oxidoreductase | H2O + NADP + Betaine aldehyde => NADPH + 2 H+ + BET | cytosol | 1.2.1.8 | 2807 | -
Acetyl-CoA:glycine C-acetyltransferase | Acetyl-CoA + Glycine => CoA + L-2-Amino-acetoacetate | cytosol | 2.3.1.29 | 59 | -
glycine:oxygen oxidoreductase (deaminating) | H2O + O2 + Glycine => NH3 + H2O2 + Glyoxalate | cytosol | 1.4.3.19, 1.4.3.2, 1.4.3.3 | - | -

Genes: 2807, 1927, 3333, 3919, 756, 2982, 536, 2612, 2596, 2446, 1308, 1940, 1527, 2981, 2618, 2980, 2870, 2890, 3933, 3054, 2871, 2872, 60, 2808, 616, 1394, 3149, 358, 1446, 1373, 1372, 59, 2107